One subsystem of 1262988.0 (lanl/friendlyNets), a genome-scale metabolic model of Firmicutes bacterium CAG:95: 6 reactions and 5 genes.
The model file names no subsystems; reactions are grouped by the subsystem or pathway that their identifiers have in BiGG, VMH, KEGG or MetaCyc, so a group may be only a fragment of its pathway.

reaction | equation | compartment | EC | gene rule | PMID
UDP-N-acetylmuramoyl-L-alanyl-D-glutamyl-L-lysine:alanyl-D-alanine | Ala-Ala + UDP-N-acetylmuramoyl-L-alanyl-gamma-D-glutamyl-L-lysine + ATP => ADP + Phosphate + H+ + UDPMurAc(oyl-L-Ala-D-gamma-Glu-L-Lys-D-Ala-D-Ala) | cytosol | 6.3.2.10 | CDF08664.1 | -
UDPMurAc(oyl-L-Ala-D-gamma-Glu-L-Lys-D-Ala-D-Ala):undecaprenyl-phosphate phospho-N-acetylmuramoyl-pentapeptide-transferase | Undecaprenylphosphate + UDPMurAc(oyl-L-Ala-D-gamma-Glu-L-Lys-D-Ala-D-Ala) <=> MurAc(oyl-L-Ala-D-gamma-Glu-L-Lys-D-Ala-D-Ala)-diphospho- undecaprenol + UMP | cytosol | 2.7.8.13 | CDF08123.1 or CDF06342.1 | -
UDP-N-acetylmuramoyl-L-alanyl-gamma-D-glutamyl-meso-2,6-diaminopimeloyl-D-alanyl-D-alanine:undecaprenyl-phosphate phospho-N-acetylmuramoyl-pentapeptide-transferase | UDP-N-acetylmuramoyl-L-alanyl-D-glutamyl-6-carboxy-L-lysyl-D-alanyl- D-alanine + Undecaprenylphosphate <=> UMP + Undecaprenyl-diphospho-N-acetylmuramoyl-L-alanyl-D-glutamyl-meso-2-6-diaminopimeloyl-D-alanyl-D-alanine | cytosol | 2.7.8.13 | CDF08123.1 or CDF06342.1 | -
UDP-N-acetyl-D-glucosamine:undecaprenyl-diphospho-N-acetylmuramoyl-L-alanyl-gamma-D-glutamyl-meso-2,6-diaminopimeloyl-D-alanyl-D-alanine 4-beta-N-acetylglucosaminlytransferase | UDP-N-acetylglucosamine + Undecaprenyl-diphospho-N-acetylmuramoyl-L-alanyl-D-glutamyl-meso-2-6-diaminopimeloyl-D-alanyl-D-alanine <=> UDP + Undecaprenyl-diphospho-N-acetylmuramoyl--N-acetylglucosamine-L-ala-D-glu-meso-2-6-diaminopimeloyl-D-ala-D-ala | cytosol | 2.4.1.227 | CDF06543.1 | -
UDP-N-acetyl-D-glucosamine:N-acetyl-alpha-D-muramyl(oyl-L-Ala-gamma-D-Glu-L-Lys-D-Ala-D-Ala)-diphosphoundecaprenol 4-beta-N-acetylglucosaminlytransferase | UDP-N-acetylglucosamine + MurAc(oyl-L-Ala-D-gamma-Glu-L-Lys-D-Ala-D-Ala)-diphospho- undecaprenol <=> Undecaprenyl-diphospho-N-acetylmuramoyl-(N-acetylglucosamine)-L-alanyl-gamma-D-glutamyl-L-lysyl-D-alanyl-D-alanine + UDP | cytosol | 2.4.1.227 | CDF06543.1 | -
Undecaprenyl-diphosphate phosphohydrolase | H2O + Bactoprenyl diphosphate => Phosphate + 2 H+ + Undecaprenylphosphate | cytosol | 3.6.1.27 | CDF07697.1 | -

Subsystem: Peptidoglycan biosynthesis